Cardiolipin Biosynthesis CL(a-13:0/14:0/i-21:0/22:0) (SMP0230871)

Organism: Homo sapiens
Category: Metabolite Pathway / Metabolic

Description
Cardiolipin (CL) is an important component of the inner mitochondrial membrane where it constitutes about 20% of the total lipid composition. It is essential for the optimal function of numerous enzymes that are involved in mitochondrial energy metabolism (Wikipedia). Cardiolipin biosynthesis occurs mainly in the mitochondria, but there also exists an alternative synthesis route for CDP-diacylglycerol that takes place in the endoplasmic reticulum. This second route may supplement this pathway. All membrane-localized enzymes are coloured dark green in the image. First, dihydroxyacetone phosphate (or glycerone phosphate) from glycolysis is used by the cytosolic enzyme glycerol-3-phosphate dehydrogenase [NAD(+)] to synthesize sn-glycerol 3-phosphate. Second, the mitochondrial outer membrane enzyme glycerol-3-phosphate acyltransferase esterifies an acyl-group to the sn-1 position of sn-glycerol 3-phosphate to form 1-acyl-sn-glycerol 3-phosphate (lysophosphatidic acid or LPA). Third, the enzyme 1-acyl-sn-glycerol-3-phosphate acyltransferase converts LPA into phosphatidic acid (PA or 1,2-diacyl-sn-glycerol 3-phosphate) by esterifying an acyl-group to the sn-2 position of the glycerol backbone. PA is then transferred to the inner mitochondrial membrane to continue cardiolipin synthesis. Fourth, magnesium-dependent phosphatidate cytidylyltransferase catalyzes the conversion of PA into CDP-diacylglycerol. Fifth, CDP-diacylglycerol--glycerol-3-phosphate 3-phosphatidyltransferase synthesizes phosphatidylglycerophosphate (PGP). Sixth, phosphatidylglycerophosphatase and protein-tyrosine phosphatase dephosphorylates PGP to form phosphatidylglycerol (PG). Last, cardiolipin synthase catalyzes the synthesis of cardiolipin by transferring a phosphatidyl group from a second CDP-diacylglycerol to PG. It requires a divalent metal cation cofactor.

Proteins
Glycerol-3-phosphate dehydrogenase [NAD(+)], cytoplasmic (GPD1, P21695); 1-Acyl-sn-glycerol-3-phosphate acyltransferase epsilon (AGPAT5, Q9NUQ2); Phosphatidate cytidylyltransferase 2 (CDS2, O95674); CDP-diacylglycerol--glycerol-3-phosphate 3-phosphatidyltransferase, mitochondrial (PGS1, Q32NB8); Phosphatidylglycerophosphatase and protein-tyrosine phosphatase 1 (PTPMT1, Q8WUK0); Cardiolipin synthase (CRLS1, Q9UJA2); Glycerol-3-phosphate acyltransferase

Genes in the diagram
GPAM

Metabolites
Anteisotridecanoyl-CoA; Coenzyme A; Cytidine monophosphate; Cytidine triphosphate; Dihydroxyacetone phosphate; Glycerol 3-phosphate; Hydrogen Ion; LysoPA(a-13:0/0:0); NAD; NADH; PG(16:0/16:0); Phosphate; Pyrophosphate; Tetradecanoyl-CoA ; Water

Reactions among these elements
1. Dihydroxyacetone phosphate + NADH => Glycerol 3-phosphate + NAD; enzyme: Glycerol-3-phosphate dehydrogenase [NAD(+)], cytoplasmic (GPD1)
2. Anteisotridecanoyl-CoA + Glycerol 3-phosphate => Coenzyme A + LysoPA(a-13:0/0:0); enzyme: Glycerol-3-phosphate acyltransferase (GPAM)

References
PMID 16678169, PMID 22409430, PMID 16460752, PMID 24549054, PMID 7772607, PMID 14702039, PMID 17974005